Purine catabolism in Staphylococcus aureus subsp aureus CIG1165
Subsystem of AGORA2 Staphylococcus aureus subsp aureus CIG1165, a genome-scale metabolic model of Staphylococcus aureus subsp aureus CIG1165, version 2.01. It holds 9 reactions and 8 genes.

1. 5aizc decarboxylase (5AIZCDC), EC 4.1.1.21
   5-amino-1-(5-phospho-D-ribosyl)imidazole-4-carboxylate + H+ → 5-amino-1-(5-phospho-D-ribosyl)imidazole + CO2  (cytosol)
   Genes: (DH41_RS11910 and DH41_RS11915) or DH41_RS11915 or DH41_RS11910

2. adenosine hydrolase (ADNUC), EC 3.2.2.8
   Adenosine + H2O → Adenine + D-ribose  (cytosol)
   Genes: DH41_RS08260

3. Purine-Nucleoside Phosphorylase (Deoxyadenosine) (PUNP2), EC 2.4.2.1
   2-deoxyadenosine + phosphate ⇌ 2-Deoxy-D-ribose 1-phosphate + Adenine  (cytosol)
   Genes: DH41_RS07755 or DH41_RS17405

4. Purine-Nucleoside Phosphorylase (Deoxyguanosine) (PUNP4), EC 2.4.2.1, 2.4.2.4
   Deoxyguanosine + phosphate ⇌ 2-Deoxy-D-ribose 1-phosphate + Guanine  (cytosol)
   Genes: DH41_RS07755 or DH41_RS17405

5. Purine-Nucleoside Phosphorylase (Deoxyinosine) (PUNP6), EC 2.4.2.1, 2.4.2.4
   Deoxyinosine + phosphate ⇌ 2-Deoxy-D-ribose 1-phosphate + Hypoxanthine  (cytosol)
   Genes: DH41_RS17405 or DH41_RS07755

6. Purine-Nucleoside Phosphorylase (Inosine) (PUNP5), EC 2.4.2.1, 2.4.2.15
   Inosine + phosphate ⇌ Hypoxanthine + alpha-D-Ribose 1-phosphate  (cytosol)
   Genes: DH41_RS17405 or DH41_RS07755

7. Purine-Nucleoside Phosphorylase (Guanosine) (PUNP3), EC 2.4.2.1, 2.4.2.15
   Guanosine + phosphate ⇌ Guanine + alpha-D-Ribose 1-phosphate  (cytosol)
   Genes: DH41_RS17405 or DH41_RS07755

8. xanthine phosphoribosyltransferase (XPPT), EC 2.4.2.22, 2.4.2.8
   5-Phospho-alpha-D-ribose 1-diphosphate + Xanthine → Diphosphate + Xanthosine 5-phosphate  (cytosol)
   Genes: 931434.3.916.peg

9. Xanthine phosphoribosyltransferase, reversible (XPPTr), EC 2.4.2.22, 2.4.2.8
   Diphosphate + Xanthosine 5-phosphate ⇌ 5-Phospho-alpha-D-ribose 1-diphosphate + Xanthine  (cytosol)
   Genes: DH41_RS16365 or DH41_RS08955